L-threonine biosynthesis in an organism or community that the file does not name
Subsystem of filtered-Reactions.tbl (DriesClose/Validation-PaRMMoSaHN), a genome-scale metabolic model of an organism or community that the file does not name. It holds 3 reactions and 2 genes.

1. ATP:L-homoserine O-phosphotransferase, EC 2.7.1.39
   ATP + L-Homoserine -> H+ + ADP + O-Phospho-L-homoserine  (cytosol)
   Genes: KDHFCO_06980
   KEGG R01771; MetaNetX MNXR100737

2. O-phospho-L-homoserine phosphate-lyase (adding water;L-threonine-forming), EC 4.2.3.1
   H2O + O-Phospho-L-homoserine <-> Phosphate + L-Threonine  (cytosol)
   Genes: KDHFCO_12380
   KEGG R01466; MetaNetX MNXR104846

3. O-Phospho-4-hydroxy-L-threonine phospho-lyase (adding water), EC 4.2.3.1
   H2O + 4-(Phosphonooxy)-threonine <-> Phosphate + 4-Hydroxy-L-threonine  (cytosol)
   Genes: KDHFCO_12380
   KEGG R05086; MetaNetX MNXR95024

Genes: KDHFCO_12380, KDHFCO_06980